One subsystem of L2CBR_iJR904.glc.xml.l3fbc (SystemsBioinformatics/cbmpy), a genome-scale metabolic model of an organism or community that the file does not name: 44 reactions.
The model file names no subsystems; reactions are grouped by the subsystem or pathway that their identifiers have in BiGG, VMH, KEGG or MetaCyc, so a group may be only a fragment of its pathway.

reaction | equation | compartment | EC | gene rule | PMID
acetylornithine deacetylase | N2-Acetyl-L-ornithine + H2O => Acetate + Ornithine | cytosol | 3.5.1.14, 3.5.1.16 | - | -
Ornithine Decarboxylase | H+ + Ornithine => CO2 + Putrescine | cytosol | 4.1.1.17 | - | -
spermidine synthase | S-Adenosylmethioninamine + Putrescine => 5-Methylthioadenosine + H+ + Spermidine | cytosol | 2.5.1.16 | - | -
methylthioadenosine nucleosidase | 5-Methylthioadenosine + H2O => 5-Methylthio-D-ribose + Adenine | cytosol | 3.2.2.16, 3.2.2.9 | - | -
_5-methylthioribose kinase | 5-Methylthio-D-ribose + ATP => 5-Methylthio-5-deoxy-D-ribose 1-phosphate + ADP + H+ | cytosol | 2.7.1.100 | - | -
_5-methylthioribose-1-phosphate isomerase | 5-Methylthio-5-deoxy-D-ribose 1-phosphate <=> 5-Methylthio-5-deoxy-D-ribulose 1-phosphate | cytosol | 5.3.1.23 | - | -
_5-Methylthio-5-deoxy-D-ribulose 1-phosphate dehydratase | 5-Methylthio-5-deoxy-D-ribulose 1-phosphate => 2,3-diketo-5-methylthio-1-phosphopentane + H2O | cytosol | 4.2.1.109 | - | -
_2,3-diketo-5-methylthio-1-phosphopentane degradation reaction | 2,3-diketo-5-methylthio-1-phosphopentane + H2O + O2 => 2-keto-4-methylthiobutyrate + Formate + 2 H+ + Phosphate | cytosol | - | - | -
_2-keto-4-methylthiobutyrate transamination | 2-keto-4-methylthiobutyrate + L-Glutamate => 2-Oxoglutarate + L-Methionine | cytosol | 2.6.1.5, 2.6.1.57 | - | -
acetylornithine transaminase | N2-Acetyl-L-ornithine + 2-Oxoglutarate <=> N-Acetyl-L-glutamate 5-semialdehyde + L-Glutamate | cytosol | 2.6.1.11 | - | -
N-acetylornithine deacetylase | N-Acetyl-L-glutamate 5-semialdehyde + H2O => Acetate + L-Glutamate 5-semialdehyde | cytosol | - | - | -
L-glutamate 5-semialdehyde dehydratase (spontaneous) | L-Glutamate 5-semialdehyde => 1-Pyrroline-5-carboxylate + H+ + H2O | cytosol | - | - | -
pyrroline-5-carboxylate reductase | 1-Pyrroline-5-carboxylate + 2 H+ + NADPH => NADP+ + L-Proline | cytosol | 1.5.1.2 | - | -
Proline dehydrogenase | FAD + L-Proline => 1-Pyrroline-5-carboxylate + FADH2 + H+ | cytosol | 1.5.-.-, 1.5.99.8 | - | -
_1-pyrroline-5-carboxylate dehydrogenase | 1-Pyrroline-5-carboxylate + 2 H2O + NAD+ => L-Glutamate + H+ + NADH | cytosol | 1.2.1.88, 1.5.1.12 | - | -
glutamate 5-kinase | ATP + L-Glutamate => ADP + L-Glutamate 5-phosphate | cytosol | 2.7.2.11 | - | -
glutamate-5-semialdehyde dehydrogenase | L-Glutamate 5-phosphate + H+ + NADPH => L-Glutamate 5-semialdehyde + NADP+ + Phosphate | cytosol | 1.2.1.41 | - | -
N-acetylglutamate synthase | Acetyl-CoA + L-Glutamate => N-Acetyl-L-glutamate + CoA + H+ | cytosol | 2.3.1.1 | - | -
acetylglutamate kinase | N-Acetyl-L-glutamate + ATP => N-Acetyl-L-glutamyl 5-phosphate + ADP | cytosol | 2.7.2.8 | - | -
N-acetyl-g-glutamyl-phosphate reductase | N-Acetyl-L-glutamate 5-semialdehyde + NADP+ + Phosphate <=> N-Acetyl-L-glutamyl 5-phosphate + H+ + NADPH | cytosol | 1.2.1.38 | - | -
_4-aminobutyrate transaminase | 4-Aminobutanoate + 2-Oxoglutarate => L-Glutamate + Succinic semialdehyde | cytosol | 2.6.1.19 | - | -
succinate-semialdehyde dehydrogenase (NAD) | H2O + NAD+ + Succinic semialdehyde => 2 H+ + NADH + Succinate | cytosol | 1.2.1.16, 1.2.1.24 | - | -
succinate-semialdehyde dehydrogenase (NADP) | H2O + NADP+ + Succinic semialdehyde => 2 H+ + NADPH + Succinate | cytosol | 1.2.1.16, 1.2.1.79 | - | -
Succinylornithine transaminase | 2-Oxoglutarate + N2-Succinyl-L-ornithine => L-Glutamate + N2-Succinyl-L-glutamate 5-semialdehyde | cytosol | 2.6.1.81 | - | -
Succinylglutamic semialdehyde dehydrogenase | H2O + NAD+ + N2-Succinyl-L-glutamate 5-semialdehyde => 2 H+ + NADH + N2-Succinyl-L-glutamate | cytosol | 1.2.1.71 | - | -
Succinylglutamate desuccinylase | H2O + N2-Succinyl-L-glutamate => L-Glutamate + Succinate | cytosol | 3.5.1.96 | - | -
Putrescine Transaminase | 2-Oxoglutarate + Putrescine => 4-Aminobutanal + L-Glutamate | cytosol | 2.6.1.29, 2.6.1.82 | - | -
Aminobutyraldehyde dehydrogenase | 4-Aminobutanal + H2O + NAD+ => 4-Aminobutanoate + 2 H+ + NADH | cytosol | 1.2.1.-, 1.2.1.19, 1.2.1.3 | - | -
ornithine transaminase | 2-Oxoglutarate + Ornithine => L-Glutamate + L-Glutamate 5-semialdehyde | cytosol | 2.6.1.13 | - | -
_2,3-diketo-5-methylthio-1-phosphopentane degradation reaction | 2,3-diketo-5-methylthio-1-phosphopentane + 3 H2O => 2-keto-4-methylthiobutyrate + Formate + 6 H+ + Phosphate | cytosol | - | - | -
Glutathionylspermidine synthetase | ATP + Reduced glutathione + Spermidine => ADP + Glutathionylspermidine + H+ + Phosphate | cytosol | 6.3.1.8, 6.3.1.9 | - | -
Glutathionylspermidine amidase | Glutathionylspermidine + H2O => Reduced glutathione + Spermidine | cytosol | 3.5.1.-, 3.5.1.78 | - | -
Spermidine acetyltransferase | Acetyl-CoA + Spermidine => N1-Acetylspermidine + CoA + H+ | cytosol | 2.3.1.57 | - | -
Spermidine acetyltransferase (N8) | Acetyl-CoA + Spermidine => CoA + H+ + N8-Acetylspermidine | cytosol | 2.3.1.57, 2.6.1.29 | - | -
ornithine carbamoyltransferase | Carbamoyl phosphate + Ornithine <=> L-Citrulline + H+ + Phosphate | cytosol | 2.1.3.3 | - | -
argininosuccinate synthase | L-Aspartate + ATP + L-Citrulline => AMP + N(omega)-(L-Arginino)succinate + H+ + Diphosphate | cytosol | 6.3.4.5 | - | -
argininosuccinate lyase | N(omega)-(L-Arginino)succinate <=> L-Arginine + Fumarate | cytosol | 4.3.2.1 | - | -
arginine decarboxylase | L-Arginine + H+ => Agmatine + CO2 | cytosol | 4.1.1.19 | - | -
agmatinase | Agmatine + H2O => Putrescine + Urea | cytosol | 3.5.3.11 | - | -
Arginine succinyltransferase | L-Arginine + Succinyl-CoA => CoA + H+ + N2-Succinyl-L-arginine | cytosol | 2.3.1.109 | - | -
Succinylarginine dihydrolase | 2 H+ + 2 H2O + N2-Succinyl-L-arginine => CO2 + 2 Ammonium + N2-Succinyl-L-ornithine | cytosol | 3.5.3.23 | - | -
Carbamate kinase | ATP + CO2 + Ammonium => ADP + Carbamoyl phosphate + 2 H+ | cytosol | - | - | -
carbamoyl-phosphate synthase (glutamine-hydrolysing) | 2 ATP + L-Glutamine + H2O + Bicarbonate => 2 ADP + Carbamoyl phosphate + L-Glutamate + 2 H+ + Phosphate | cytosol | 6.3.5.5 | - | -
Adenosylmethionine decarboxylase | S-Adenosyl-L-methionine + H+ <=> S-Adenosylmethioninamine + CO2 | cytosol | - | - | -

Subsystem: Arginine and proline metabolism